AGORA 1.03 Parabacteroides sp. D13: Fructose and mannose metabolism
Organism: Parabacteroides sp. D13
12 reactions and 17 genes.

reaction | equation | compartment | EC | gene rule | PMID
D-Fructose 1-Phosphate D-Glyceraldehyde-3-Phosphate-Lyase | D-Fructose 1-phosphate ⇌ Dihydroxyacetone phosphate + D-Glyceraldehyde | cytosol | 4.1.2.13 | 563193.3.peg.3230 | -
Rhamnulose-1-phosphate aldolase | L-Rhamnulose 1-phosphate ⇌ Dihydroxyacetone phosphate + (S)-lactaldehyde | cytosol | 4.1.2.19 | 563193.3.peg.2308 | -
Mannose-1-Phosphate Guanylyltransferase (GDP) | GDP + H+ + D-Mannose 1-phosphate → GDP-alpha-D-mannose(2-) + phosphate | cytosol | 2.7.7.22 | 563193.3.peg.3951 or 563193.3.peg.874 | -
GDP-D-Mannose Dehydratase | GDP-alpha-D-mannose(2-) → GDP-4-dehydro-6-deoxy-alpha-D-mannose(2-) + H2O | cytosol | 4.2.1.47 | 563193.3.peg.1409 | -
GDP-L-Fucose Synthase | GDP-4-dehydro-6-deoxy-alpha-D-mannose(2-) + H+ + NADPH → GDP-L-fucose(2-) + NADP+ | cytosol | 1.1.1.271 | 563193.3.peg.1408 or 563193.3.peg.3952 or 563193.3.peg.4024 | -
Phosphomannomutase | D-Mannose 1-phosphate ⇌ D-Mannose 6-phosphate | cytosol | 5.4.2.8 | 563193.3.peg.1195 | -
Mannose-6-Phosphate Isomerase | D-Mannose 6-phosphate ⇌ D-Fructose 6-phosphate | cytosol | 5.3.1.8 | 563193.3.peg.1164 | -
L-rhamnose isomerase | L-Rhamnose ⇌ L-Rhamnulose | cytosol | 5.3.1.14 | 563193.3.peg.2306 | -
rhamnulokinase | ATP + L-Rhamnulose → ADP + H+ + L-Rhamnulose 1-phosphate | cytosol | 2.7.1.5 | 563193.3.peg.2305 | -
D-Sorbitol Dehydrogenase (D-Fructose Producing) | NAD+ + D-glucitol → D-Fructose + H+ + NADH | cytosol | 1.1.1.14, 1.1.1.15 | 563193.3.peg.2667 | -
Hexokinase (D-Fructose:ATP) | ATP + D-Fructose → ADP + D-Fructose 6-phosphate + H+ | cytosol | 2.7.1.1, 2.7.1.4 | 563193.3.peg.191 or 563193.3.peg.2138 or 563193.3.peg.34 | -
xylose isomerase | D-glucose ⇌ D-Fructose | cytosol | 5.3.1.5 | 563193.3.peg.1496 | -